Reactions with no subsystem in Chlamydia psittaci 84/55
Subsystem of Path2Models BMID000000142778, a genome-scale metabolic model of Chlamydia psittaci 84/55. It holds 10 reactions and 15 genes.

1. succinate:acceptor oxidoreductase (MNXR56677_i), EC 1.3.99.1
   AH2 + fumarate(2-) ⇌ succinate(2-) + an oxidized electron acceptor  (intracellular)
   Genes: B595_1110 or B595_1111 or B595_1112

2. 3-methyl-2-oxobutanoate:[dihydrolipoyllysine-residue (2-methylpropanoyl)transferase] lipoyllysine 2-oxidoreductase (decarboxylating, acceptor-2-methylpropanoylating) (MNXR48459_i), EC 1.2.4.4
   H(+) + 3-methyl-2-oxobutanoate + Enzyme N6-(lipoyl)lysine ⇌ CO(2) + [Dihydrolipoyllysine-residue (2-methylpropanoyl)transferase] S-(2-methylpropanoyl)dihydrolipoyllysine  (intracellular)
   Genes: B595_0380

3. (S)-3-Methyl-2-oxopentanoate:[dihydrolipoyllysine-residue (2-methylpropanoyl)transferase] lipoyllysine 2-oxidoreductase (decarboxylating, acceptor-2-methylpropanoylating) (MNXR48658_i), EC 1.2.4.4
   H(+) + (S)-3-methyl-2-oxovalerate + Enzyme N6-(lipoyl)lysine ⇌ CO(2) + [Dihydrolipoyllysine-residue (2-methylpropanoyl)transferase] S-(2-methylbutanoyl)dihydrolipoyllysine  (intracellular)
   Genes: B595_0380

4. 4-methyl-2-oxopentanoate:[dihydrolipoyllysine-residue (2-methylpropanoyl)transferase] lipoyllysine 2-oxidoreductase (decarboxylating, acceptor-2-methylpropanoylating) (MNXR48460_i), EC 1.2.4.4
   H(+) + 4-methyl-2-oxopentanoate + Enzyme N6-(lipoyl)lysine ⇌ CO(2) + [Dihydrolipoyllysine-residue (2-methylpropanoyl)transferase] S-(3-methylbutanoyl)dihydrolipoyllysine  (intracellular)
   Genes: B595_0380

5. pyruvate:NAD+ 2-oxidoreductase (CoA-acetylating) (MNXR4132_i), EC 1.2.1.-, 1.2.1.51, 1.2.4.1, 1.8.1.4, 2.3.1.12
   CoA + pyruvate + NAD(+) ⇌ NADH(2-) + CO(2) + acetyl-CoA(4-)  (intracellular)
   Genes: B595_0553 or B595_0554 or B595_0555 or B595_1068

6. Acetyl-CoA:carbon-dioxide ligase (ADP-forming) (MNXR48676_i), EC 6.4.1.2
   acetyl-CoA(4-) + Carboxybiotin-carboxyl-carrier protein ⇌ malonyl-CoA(5-) + Holo-[carboxylase]  (intracellular)
   Genes: B595_0399 or B595_0438 or B595_0641 or B595_0642

7. biotin-carboxyl-carrier-protein:carbon-dioxide ligase (ADP-forming) (MNXR48675_i), EC 6.3.4.14
   ATP + bicarbonate + Holo-[carboxylase] ⇌ Carboxybiotin-carboxyl-carrier protein + ADP + phosphate  (intracellular)
   Genes: B595_0642 or B595_0399 or B595_0438 or B595_0641

8. 2-Oxoglutarate dehydrogenase complex (MNXR595_i), EC 1.2.1.52, 1.2.4.2, 1.8.1.4, 2.3.1.61
   CoA + 2-oxoglutarate + NAD(+) ⇌ NADH(2-) + CO(2) + succinyl-CoA(5-)  (intracellular)
   Genes: B595_0252 or B595_0488 or B595_0489 or B595_1068

9. 2-oxoglutarate:[dihydrolipoyllysine-residue succinyltransferase]-lipoyllysine 2-oxidoreductase (decarboxylating, acceptor-succinylating) (MNXR48458_i), EC 1.2.4.2
   2 H(+) + 2-oxoglutarate + Enzyme N6-(lipoyl)lysine ⇌ CO(2) + [Dihydrolipoyllysine-residue succinyltransferase] S-succinyldihydrolipoyllysine  (intracellular)
   Genes: B595_0252 or B595_0488 or B595_0489 or B595_1068

10. BIOMASS_REACTION
   glycine + L-tyrosine zwitterion + L-aspartate(1-) + L-lysinium(1+) + L-threonine zwitterion + L-isoleucine zwitterion + L-leucine zwitterion + L-valine zwitterion + L-argininium(1+) + L-asparagine zwitterion + glutamate(1-) + L-glutamine zwitterion + L-proline + L-histidine zwitterion + L-alanine zwitterion + L-serine + L-cysteine zwitterion + L-methionine zwitterion + L-phenylalanine + L-tryptophan zwitterion + AMP + GMP(3-) + CMP + UMP(2-) + dAMP + dGMP(2-) + dCMP(2-) + dTMP + glycogen + ATP → ADP + phosphate + biomass  (biomass)

Genes: B595_1110, B595_1111, B595_1112, B595_0642, B595_0399, B595_0438, B595_0641, B595_0380, B595_0553, B595_0554, B595_0555, B595_1068, B595_0252, B595_0488, B595_0489